Pathway: Metabolic pathways - Bifidobacterium indicum (part 1 of 4)
KEGG pathway bii01100
Organism: Bifidobacterium indicum (Prokaryotes > Bacteria > Actinomycetota > Bifidobacterium)
Projected from a reference pathway through KEGG orthologs, so not all of it need apply to this organism.
Class: Pathway map

## Pentose phosphate pathway (Pentose phosphate cycle) (module M00004, complete in this genome)
(1) beta-D-Glucose 6-phosphate <=> D-Glucono-1,5-lactone 6-phosphate. beta-D-Glucose 6-phosphate + NADP+ <=> D-Glucono-1,5-lactone 6-phosphate + NADPH + H+ (R02736, EC 1.1.1.363, 1.1.1.49). Catalysed by glucose-6-phosphate 1-dehydrogenase: BINDI_0124. Alternatively: beta-D-Glucose 6-phosphate + NAD+ <=> D-Glucono-1,5-lactone 6-phosphate + NADH + H+ (R10907, EC 1.1.1.363). Catalysed by glucose-6-phosphate 1-dehydrogenase: BINDI_0124.
(2) D-Glucono-1,5-lactone 6-phosphate <=> 6-Phospho-D-gluconate. D-Glucono-1,5-lactone 6-phosphate + H2O <=> 6-Phospho-D-gluconate (R02035, EC 3.1.1.31). Catalysed by 6-phosphogluconolactonase: BINDI_0122.
(3) 6-Phospho-D-gluconate <=> D-Ribulose 5-phosphate. 6-Phospho-D-gluconate + NADP+ <=> D-Ribulose 5-phosphate + CO2 + NADPH + H+ (R01528, EC 1.1.1.44). Catalysed by 6-phosphogluconate dehydrogenase: BINDI_0110, BINDI_0116. Alternatively: 6-Phospho-D-gluconate + NAD+ <=> D-Ribulose 5-phosphate + CO2 + NADH + H+ (R10221, EC 1.1.1.343). Catalysed by 6-phosphogluconate dehydrogenase: BINDI_0110, BINDI_0116.
(4) D-Ribulose 5-phosphate <=> D-Xylulose 5-phosphate (R01529, EC 5.1.3.1). Catalysed by ribulose-phosphate 3-epimerase: BINDI_0571.
(5) From the product of step 3: D-Ribulose 5-phosphate <=> D-Ribose 5-phosphate. D-Ribose 5-phosphate <=> D-Ribulose 5-phosphate (R01056, EC 5.3.1.6). Catalysed by ribose 5-phosphate isomerase A: BINDI_1050.
(6) D-Ribose 5-phosphate + D-Xylulose 5-phosphate <=> Sedoheptulose 7-phosphate + D-Glyceraldehyde 3-phosphate. Sedoheptulose 7-phosphate + D-Glyceraldehyde 3-phosphate <=> D-Ribose 5-phosphate + D-Xylulose 5-phosphate (R01641, EC 2.2.1.1). Catalysed by transketolase: BINDI_0634.
(7) Sedoheptulose 7-phosphate + D-Glyceraldehyde 3-phosphate <=> D-Erythrose 4-phosphate + D-Fructose 6-phosphate (R08575, EC 2.2.1.2). Catalysed by transaldolase: BINDI_0635.
(8) D-Erythrose 4-phosphate + D-Xylulose 5-phosphate <=> D-Fructose 6-phosphate + D-Glyceraldehyde 3-phosphate. D-Fructose 6-phosphate + D-Glyceraldehyde 3-phosphate <=> D-Erythrose 4-phosphate + D-Xylulose 5-phosphate (R01067, EC 2.2.1.1). Catalysed by transketolase: BINDI_0634.
(9) D-Fructose 6-phosphate <=> alpha-D-Glucose 6-phosphate. alpha-D-Glucose 6-phosphate <=> D-Fructose 6-phosphate (R13199, EC 5.3.1.9). Catalysed by glucose-6-phosphate isomerase: BINDI_0236.
(10) alpha-D-Glucose 6-phosphate <=> beta-D-Glucose 6-phosphate (R02739, EC 5.3.1.9). Catalysed by glucose-6-phosphate isomerase: BINDI_0236.

## Valine/isoleucine biosynthesis, pyruvate => valine / 2-oxobutanoate => isoleucine (module M00019, complete in this genome)
(1) Pyruvate <=> (S)-2-Acetolactate. (S)-2-Acetolactate + CO2 <=> 2 Pyruvate (R00226, EC 2.2.1.6). Catalysed by acetolactate synthase I/II/III large subunit: BINDI_0220; acetolactate synthase I/III small subunit: BINDI_0219.
(2) (S)-2-Acetolactate <=> 3-Hydroxy-3-methyl-2-oxobutanoic acid (R05071, EC 1.1.1.86). Catalysed by ketol-acid reductoisomerase: BINDI_1333.
(3) 3-Hydroxy-3-methyl-2-oxobutanoic acid => (R)-2,3-Dihydroxy-3-methylbutanoate. (R)-2,3-Dihydroxy-3-methylbutanoate + NADP+ <=> 3-Hydroxy-3-methyl-2-oxobutanoic acid + NADPH + H+ (R04440, EC 1.1.1.86). Catalysed by ketol-acid reductoisomerase: BINDI_1333.
- Alternative to steps 2-3: (S)-2-Acetolactate => (R)-2,3-Dihydroxy-3-methylbutanoate. (R)-2,3-Dihydroxy-3-methylbutanoate + NADP+ <=> (S)-2-Acetolactate + NADPH + H+ (R04439, EC 1.1.1.86). Catalysed by ketol-acid reductoisomerase: BINDI_1333.
(4) (R)-2,3-Dihydroxy-3-methylbutanoate <=> 3-Methyl-2-oxobutanoic acid. (R)-2,3-Dihydroxy-3-methylbutanoate <=> 3-Methyl-2-oxobutanoic acid + H2O (R04441, EC 4.2.1.9). Catalysed by dihydroxy-acid dehydratase: BINDI_0888.
(5) 3-Methyl-2-oxobutanoic acid <=> L-Valine. L-Valine + 2-Oxoglutarate <=> 3-Methyl-2-oxobutanoic acid + L-Glutamate (R01214, EC 2.6.1.42). Catalysed by branched-chain amino acid aminotransferase: BINDI_0682.
(6) New starting compound: 2-Oxobutanoate <=> (S)-2-Aceto-2-hydroxybutanoate. Pyruvate + 2-Oxobutanoate <=> (S)-2-Aceto-2-hydroxybutanoate + CO2 (R08648, EC 2.2.1.6). Catalysed by acetolactate synthase I/II/III large subunit: BINDI_0220; acetolactate synthase I/III small subunit: BINDI_0219.
(7) (S)-2-Aceto-2-hydroxybutanoate <=> (R)-3-Hydroxy-3-methyl-2-oxopentanoate (R05069, EC 1.1.1.86). Catalysed by ketol-acid reductoisomerase: BINDI_1333.
(8) (R)-3-Hydroxy-3-methyl-2-oxopentanoate => (R)-2,3-Dihydroxy-3-methylpentanoate. (R)-2,3-Dihydroxy-3-methylpentanoate + NADP+ <=> (R)-3-Hydroxy-3-methyl-2-oxopentanoate + NADPH + H+ (R05068, EC 1.1.1.86). Catalysed by ketol-acid reductoisomerase: BINDI_1333.
(9) (R)-2,3-Dihydroxy-3-methylpentanoate <=> (S)-3-Methyl-2-oxopentanoic acid. (R)-2,3-Dihydroxy-3-methylpentanoate <=> (S)-3-Methyl-2-oxopentanoic acid + H2O (R05070, EC 4.2.1.9). Catalysed by dihydroxy-acid dehydratase: BINDI_0888.
(10) (S)-3-Methyl-2-oxopentanoic acid <=> L-Isoleucine. L-Isoleucine + 2-Oxoglutarate <=> (S)-3-Methyl-2-oxopentanoic acid + L-Glutamate (R02199, EC 2.6.1.42). Catalysed by branched-chain amino acid aminotransferase: BINDI_0682.

## De novo purine biosynthesis, PRPP + glutamine => IMP (module M00048, complete in this genome)
(1) 5-Phospho-alpha-D-ribose 1-diphosphate + L-Glutamine <=> 5-Phosphoribosylamine. 5-Phosphoribosylamine + Diphosphate + L-Glutamate <=> L-Glutamine + 5-Phospho-alpha-D-ribose 1-diphosphate + H2O (R01072, EC 2.4.2.14). Catalysed by amidophosphoribosyltransferase: BINDI_0940.
(2) 5-Phosphoribosylamine <=> 5'-Phosphoribosylglycinamide. ATP + 5-Phosphoribosylamine + Glycine <=> ADP + Orthophosphate + 5'-Phosphoribosylglycinamide (R04144, EC 6.3.4.13). Catalysed by phosphoribosylamine---glycine ligase: BINDI_0942.
(3) 5'-Phosphoribosylglycinamide <=> 5'-Phosphoribosyl-N-formylglycinamide. Formate + ATP + 5'-Phosphoribosylglycinamide <=> ADP + Orthophosphate + 5'-Phosphoribosyl-N-formylglycinamide (R06974, EC 6.3.1.21). Catalysed by phosphoribosylglycinamide formyltransferase 2: BINDI_0937.
(4) 5'-Phosphoribosyl-N-formylglycinamide <=> 2-(Formamido)-N1-(5'-phosphoribosyl)acetamidine. ATP + 5'-Phosphoribosyl-N-formylglycinamide + L-Glutamine + H2O <=> ADP + Orthophosphate + 2-(Formamido)-N1-(5'-phosphoribosyl)acetamidine + L-Glutamate (R04463, EC 6.3.5.3). Catalysed by phosphoribosylformylglycinamidine synthase: BINDI_0939.
(5) 2-(Formamido)-N1-(5'-phosphoribosyl)acetamidine <=> Aminoimidazole ribotide. ATP + 2-(Formamido)-N1-(5'-phosphoribosyl)acetamidine <=> ADP + Orthophosphate + Aminoimidazole ribotide (R04208, EC 6.3.3.1). Catalysed by phosphoribosylformylglycinamidine cyclo-ligase: BINDI_0941.
(6) Aminoimidazole ribotide <=> 5-Carboxyamino-1-(5-phospho-D-ribosyl)imidazole. ATP + Aminoimidazole ribotide + HCO3- <=> ADP + Orthophosphate + 5-Carboxyamino-1-(5-phospho-D-ribosyl)imidazole (R07404, EC 6.3.4.18). Catalysed by 5-(carboxyamino)imidazole ribonucleotide synthase: BINDI_0948.
(7) 5-Carboxyamino-1-(5-phospho-D-ribosyl)imidazole <=> 1-(5-Phospho-D-ribosyl)-5-amino-4-imidazolecarboxylate (R07405, EC 5.4.99.18). Catalysed by 5-(carboxyamino)imidazole ribonucleotide mutase: BINDI_0949.
(8) 1-(5-Phospho-D-ribosyl)-5-amino-4-imidazolecarboxylate <=> 1-(5'-Phosphoribosyl)-5-amino-4-(N-succinocarboxamide)-imidazole. ATP + 1-(5-Phospho-D-ribosyl)-5-amino-4-imidazolecarboxylate + L-Aspartate <=> ADP + Orthophosphate + 1-(5'-Phosphoribosyl)-5-amino-4-(N-succinocarboxamide)-imidazole (R04591, EC 6.3.2.6). Catalysed by phosphoribosylaminoimidazole-succinocarboxamide synthase: BINDI_0938.
(9) 1-(5'-Phosphoribosyl)-5-amino-4-(N-succinocarboxamide)-imidazole <=> 1-(5'-Phosphoribosyl)-5-amino-4-imidazolecarboxamide. 1-(5'-Phosphoribosyl)-5-amino-4-(N-succinocarboxamide)-imidazole <=> Fumarate + 1-(5'-Phosphoribosyl)-5-amino-4-imidazolecarboxamide (R04559, EC 4.3.2.2). Catalysed by adenylosuccinate lyase: BINDI_0875.
(10) 1-(5'-Phosphoribosyl)-5-amino-4-imidazolecarboxamide <=> 1-(5'-Phosphoribosyl)-5-formamido-4-imidazolecarboxamide. 10-Formyltetrahydrofolate + 1-(5'-Phosphoribosyl)-5-amino-4-imidazolecarboxamide <=> Tetrahydrofolate + 1-(5'-Phosphoribosyl)-5-formamido-4-imidazolecarboxamide (R04560, EC 2.1.2.3). Catalysed by phosphoribosylaminoimidazolecarboxamide formyltransferase / IMP cyclohydrolase: BINDI_0613.
(11) 1-(5'-Phosphoribosyl)-5-formamido-4-imidazolecarboxamide <=> IMP. IMP + H2O <=> 1-(5'-Phosphoribosyl)-5-formamido-4-imidazolecarboxamide (R01127, EC 3.5.4.10). Catalysed by phosphoribosylaminoimidazolecarboxamide formyltransferase / IMP cyclohydrolase: BINDI_0613.

## Histidine biosynthesis, PRPP => histidine (module M00026, complete in this genome)
(1) 5-Phospho-alpha-D-ribose 1-diphosphate <=> 1-(5-Phospho-D-ribosyl)-ATP. 1-(5-Phospho-D-ribosyl)-ATP + Diphosphate <=> ATP + 5-Phospho-alpha-D-ribose 1-diphosphate (R01071, EC 2.4.2.17). Catalysed by ATP phosphoribosyltransferase: BINDI_0573.
(2) 1-(5-Phospho-D-ribosyl)-ATP <=> Phosphoribosyl-AMP. 1-(5-Phospho-D-ribosyl)-ATP + H2O <=> Phosphoribosyl-AMP + Diphosphate (R04035, EC 3.6.1.31). Catalysed by phosphoribosyl-ATP pyrophosphohydrolase: BINDI_0572.
(3) Phosphoribosyl-AMP <=> 5-(5-Phospho-D-ribosylaminoformimino)-1-(5-phosphoribosyl)-imidazole-4-carboxamide. Phosphoribosyl-AMP + H2O <=> 5-(5-Phospho-D-ribosylaminoformimino)-1-(5-phosphoribosyl)-imidazole-4-carboxamide (R04037, EC 3.5.4.19). Catalysed by phosphoribosyl-AMP cyclohydrolase: BINDI_0567.
(4) 5-(5-Phospho-D-ribosylaminoformimino)-1-(5-phosphoribosyl)-imidazole-4-carboxamide <=> N-(5'-Phospho-D-1'-ribulosylformimino)-5-amino-1-(5''-phospho-D-ribosyl)-4-imidazolecarboxamide (R04640, EC 5.3.1.16). Catalysed by phosphoribosyl isomerase A: BINDI_0380.
(5) N-(5'-Phospho-D-1'-ribulosylformimino)-5-amino-1-(5''-phospho-D-ribosyl)-4-imidazolecarboxamide <=> D-erythro-1-(Imidazol-4-yl)glycerol 3-phosphate. N-(5'-Phospho-D-1'-ribulosylformimino)-5-amino-1-(5''-phospho-D-ribosyl)-4-imidazolecarboxamide + L-Glutamine <=> D-erythro-1-(Imidazol-4-yl)glycerol 3-phosphate + 1-(5'-Phosphoribosyl)-5-amino-4-imidazolecarboxamide + L-Glutamate (R04558, EC 4.3.2.10). Catalysed by imidazole glycerol-phosphate synthase subunit HisF: BINDI_0566; imidazole glycerol-phosphate synthase subunit HisH: BINDI_0379.
(6) D-erythro-1-(Imidazol-4-yl)glycerol 3-phosphate <=> 3-(Imidazol-4-yl)-2-oxopropyl phosphate. D-erythro-1-(Imidazol-4-yl)glycerol 3-phosphate <=> 3-(Imidazol-4-yl)-2-oxopropyl phosphate + H2O (R03457, EC 4.2.1.19). Catalysed by imidazoleglycerol-phosphate dehydratase: BINDI_0377.
(7) 3-(Imidazol-4-yl)-2-oxopropyl phosphate <=> L-Histidinol phosphate. L-Histidinol phosphate + 2-Oxoglutarate <=> 3-(Imidazol-4-yl)-2-oxopropyl phosphate + L-Glutamate (R03243, EC 2.6.1.9). Catalysed by histidinol-phosphate aminotransferase: BINDI_0376, BINDI_1124.
(8) L-Histidinol phosphate <=> L-Histidinol. L-Histidinol phosphate + H2O <=> L-Histidinol + Orthophosphate (R03013, EC 3.1.3.15). Catalysed by histidinol-phosphatase: BINDI_0723.
(9) L-Histidinol <=> L-Histidinal. L-Histidinol + NAD+ <=> L-Histidinal + NADH + H+ (R03012, EC 1.1.1.23). Catalysed by histidinol dehydrogenase: BINDI_0375.
(10) L-Histidinal <=> L-Histidine. L-Histidinal + H2O + NAD+ <=> L-Histidine + NADH + H+ (R01163, EC 1.1.1.23). Catalysed by histidinol dehydrogenase: BINDI_0375.

## Lysine biosynthesis, succinyl-DAP pathway, aspartate => lysine (module M00016, complete in this genome)
(1) L-Aspartate <=> 4-Phospho-L-aspartate. ATP + L-Aspartate <=> ADP + 4-Phospho-L-aspartate (R00480, EC 2.7.2.4). Catalysed by aspartate kinase: BINDI_1260.
(2) 4-Phospho-L-aspartate <=> L-Aspartate 4-semialdehyde. L-Aspartate 4-semialdehyde + Orthophosphate + NADP+ <=> 4-Phospho-L-aspartate + NADPH + H+ (R02291, EC 1.2.1.11). Catalysed by aspartate-semialdehyde dehydrogenase: BINDI_1258.
(3) L-Aspartate 4-semialdehyde <=> (2S,4S)-4-Hydroxy-2,3,4,5-tetrahydrodipicolinate. L-Aspartate 4-semialdehyde + Pyruvate <=> (2S,4S)-4-Hydroxy-2,3,4,5-tetrahydrodipicolinate + H2O (R10147, EC 4.3.3.7). Catalysed by 4-hydroxy-tetrahydrodipicolinate synthase: BINDI_0298.
(4) (2S,4S)-4-Hydroxy-2,3,4,5-tetrahydrodipicolinate <=> 2,3,4,5-Tetrahydrodipicolinate. 2,3,4,5-Tetrahydrodipicolinate + NAD+ + H2O <=> (2S,4S)-4-Hydroxy-2,3,4,5-tetrahydrodipicolinate + NADH + H+ (R04198, EC 1.17.1.8). Catalysed by 4-hydroxy-tetrahydrodipicolinate reductase: BINDI_0297. Alternatively: 2,3,4,5-Tetrahydrodipicolinate + NADP+ + H2O <=> (2S,4S)-4-Hydroxy-2,3,4,5-tetrahydrodipicolinate + NADPH + H+ (R04199, EC 1.17.1.8). Catalysed by 4-hydroxy-tetrahydrodipicolinate reductase: BINDI_0297.
(5) 2,3,4,5-Tetrahydrodipicolinate <=> N-Succinyl-2-L-amino-6-oxoheptanedioate. Succinyl-CoA + 2,3,4,5-Tetrahydrodipicolinate + H2O <=> CoA + N-Succinyl-2-L-amino-6-oxoheptanedioate (R04365, EC 2.3.1.117). Catalysed by 2,3,4,5-tetrahydropyridine-2,6-dicarboxylate N-succinyltransferase: BINDI_0980.
(6) N-Succinyl-2-L-amino-6-oxoheptanedioate <=> N-Succinyl-LL-2,6-diaminoheptanedioate. N-Succinyl-LL-2,6-diaminoheptanedioate + 2-Oxoglutarate <=> N-Succinyl-2-L-amino-6-oxoheptanedioate + L-Glutamate (R04475, EC 2.6.1.17). Catalysed by acetylornithine/N-succinyldiaminopimelate aminotransferase: BINDI_0823.
(7) N-Succinyl-LL-2,6-diaminoheptanedioate <=> LL-2,6-Diaminoheptanedioate. N-Succinyl-LL-2,6-diaminoheptanedioate + H2O <=> Succinate + LL-2,6-Diaminoheptanedioate (R02734, EC 3.5.1.18). Catalysed by succinyl-diaminopimelate desuccinylase: BINDI_1173.
(8) LL-2,6-Diaminoheptanedioate <=> meso-2,6-Diaminoheptanedioate (R02735, EC 5.1.1.7). Catalysed by diaminopimelate epimerase: BINDI_0344.
(9) meso-2,6-Diaminoheptanedioate <=> L-Lysine. meso-2,6-Diaminoheptanedioate <=> L-Lysine + CO2 (R00451, EC 4.1.1.20). Catalysed by diaminopimelate decarboxylase: BINDI_1179.

## Citrate cycle, first carbon oxidation, oxaloacetate => 2-oxoglutarate (module M00010, complete in this genome)
(1) Oxaloacetate + Acetyl-CoA <=> Citrate. Citrate + CoA <=> Acetyl-CoA + H2O + Oxaloacetate (R00351, EC 2.3.3.1). Catalysed by citrate synthase: BINDI_0981.
(2) Citrate <=> Isocitrate. Citrate <=> cis-Aconitate + H2O (R01325, EC 4.2.1.3). Catalysed by aconitate hydratase: BINDI_0460. Then: Isocitrate <=> cis-Aconitate + H2O (R01900, EC 4.2.1.3). Catalysed by aconitate hydratase: BINDI_0460. Alternatively: Citrate <=> Isocitrate (R01324, EC 4.2.1.3). Catalysed by aconitate hydratase: BINDI_0460.
(3) Isocitrate <=> 2-Oxoglutarate. Isocitrate + NADP+ <=> Oxalosuccinate + NADPH + H+ (R01899, EC 1.1.1.42). Catalysed by isocitrate dehydrogenase: BINDI_0554. Then: Oxalosuccinate <=> 2-Oxoglutarate + CO2 (R00268, EC 1.1.1.42). Catalysed by isocitrate dehydrogenase: BINDI_0554. Alternatively: Isocitrate + NADP+ <=> 2-Oxoglutarate + CO2 + NADPH + H+ (R00267, EC 1.1.1.42). Catalysed by isocitrate dehydrogenase: BINDI_0554.

## UDP-MurNAc biosynthesis, Fru-6P => UDP-MurNAc (module M00995, complete in this genome)
(1) D-Fructose 6-phosphate <=> D-Glucosamine 6-phosphate. L-Glutamine + D-Fructose 6-phosphate <=> L-Glutamate + D-Glucosamine 6-phosphate (R00768, EC 2.6.1.16). Catalysed by glutamine---fructose-6-phosphate transaminase (isomerizing): BINDI_0970.
(2) D-Glucosamine 6-phosphate <=> alpha-D-Glucosamine 1-phosphate. alpha-D-Glucosamine 1-phosphate <=> D-Glucosamine 6-phosphate (R02060, EC 5.4.2.10). Catalysed by phosphoglucosamine mutase: BINDI_0305.
(3) alpha-D-Glucosamine 1-phosphate <=> N-Acetyl-alpha-D-glucosamine 1-phosphate. Acetyl-CoA + alpha-D-Glucosamine 1-phosphate <=> CoA + N-Acetyl-alpha-D-glucosamine 1-phosphate (R05332, EC 2.3.1.157). Catalysed by bifunctional UDP-N-acetylglucosamine pyrophosphorylase / glucosamine-1-phosphate N-acetyltransferase: BINDI_0533.
(4) N-Acetyl-alpha-D-glucosamine 1-phosphate <=> UDP-N-acetyl-alpha-D-glucosamine. UTP + N-Acetyl-alpha-D-glucosamine 1-phosphate <=> Diphosphate + UDP-N-acetyl-alpha-D-glucosamine (R00416, EC 2.7.7.23). Catalysed by bifunctional UDP-N-acetylglucosamine pyrophosphorylase / glucosamine-1-phosphate N-acetyltransferase: BINDI_0533.
(5) UDP-N-acetyl-alpha-D-glucosamine <=> UDP-N-acetyl-3-(1-carboxyvinyl)-D-glucosamine. Phosphoenolpyruvate + UDP-N-acetyl-alpha-D-glucosamine <=> UDP-N-acetyl-3-(1-carboxyvinyl)-D-glucosamine + Orthophosphate (R00660, EC 2.5.1.7). Catalysed by UDP-N-acetylglucosamine 1-carboxyvinyltransferase: BINDI_0193.
(6) UDP-N-acetyl-3-(1-carboxyvinyl)-D-glucosamine <=> UDP-N-acetylmuramate. UDP-N-acetylmuramate + NAD+ <=> UDP-N-acetyl-3-(1-carboxyvinyl)-D-glucosamine + NADH + H+ (R03191, EC 1.3.1.98). Catalysed by UDP-N-acetylmuramate dehydrogenase: BINDI_1117. Alternatively: UDP-N-acetylmuramate + NADP+ <=> UDP-N-acetyl-3-(1-carboxyvinyl)-D-glucosamine + NADPH + H+ (R03192, EC 1.3.1.98). Catalysed by UDP-N-acetylmuramate dehydrogenase: BINDI_1117.

## De novo pyrimidine biosynthesis, glutamine (+ PRPP) => UMP (module M00051, complete in this genome)
(1) L-Glutamine <=> Carbamoyl phosphate. 2 ATP + L-Glutamine + HCO3- + H2O <=> 2 ADP + Orthophosphate + L-Glutamate + Carbamoyl phosphate (R00575, EC 6.3.5.5). Catalysed by carbamoyl-phosphate synthase large subunit: BINDI_0891; carbamoyl-phosphate synthase small subunit: BINDI_0892.
(2) Carbamoyl phosphate <=> N-Carbamoyl-L-aspartate. Carbamoyl phosphate + L-Aspartate <=> Orthophosphate + N-Carbamoyl-L-aspartate (R01397, EC 2.1.3.2). Catalysed by aspartate carbamoyltransferase catalytic subunit: BINDI_0659; aspartate carbamoyltransferase regulatory subunit: BINDI_0658.
(3) N-Carbamoyl-L-aspartate <=> (S)-Dihydroorotate. (S)-Dihydroorotate + H2O <=> N-Carbamoyl-L-aspartate (R01993, EC 3.5.2.3). Catalysed by dihydroorotase: BINDI_0657.
(4) (S)-Dihydroorotate <=> Orotate. (S)-Dihydroorotate + NAD+ <=> Orotate + H+ + NADH (R01869, EC 1.3.1.14). Catalysed by dihydroorotate dehydrogenase electron transfer subunit: BINDI_0655; dihydroorotate dehydrogenase (NAD+) catalytic subunit: BINDI_0654.
(5) Orotate + 5-Phospho-alpha-D-ribose 1-diphosphate <=> Orotidine 5'-phosphate. Orotidine 5'-phosphate + Diphosphate <=> Orotate + 5-Phospho-alpha-D-ribose 1-diphosphate (R01870, EC 2.4.2.10). Catalysed by orotate phosphoribosyltransferase: BINDI_0653, BINDI_1231.
(6) Orotidine 5'-phosphate <=> UMP. Orotidine 5'-phosphate <=> UMP + CO2 (R00965, EC 4.1.1.23). Catalysed by orotidine-5'-phosphate decarboxylase: BINDI_0656.

## Glycolysis, core module involving three-carbon compounds (module M00002, complete in this genome)
(1) Glycerone phosphate <=> D-Glyceraldehyde 3-phosphate. D-Glyceraldehyde 3-phosphate <=> Glycerone phosphate (R01015, EC 5.3.1.1). Catalysed by triosephosphate isomerase (TIM): BINDI_0637.
(2) D-Glyceraldehyde 3-phosphate <=> 3-Phospho-D-glyceroyl phosphate. D-Glyceraldehyde 3-phosphate + Orthophosphate + NAD+ <=> 3-Phospho-D-glyceroyl phosphate + NADH + H+ (R01061, EC 1.2.1.12). Catalysed by glyceraldehyde 3-phosphate dehydrogenase (phosphorylating): BINDI_0424.
(3) 3-Phospho-D-glyceroyl phosphate <=> 3-Phospho-D-glycerate. ATP + 3-Phospho-D-glycerate <=> ADP + 3-Phospho-D-glyceroyl phosphate (R01512, EC 2.7.2.3). Catalysed by phosphoglycerate kinase: BINDI_0638.
(4) 3-Phospho-D-glycerate <=> 2-Phospho-D-glycerate. 2-Phospho-D-glycerate <=> 3-Phospho-D-glycerate (R01518, EC 5.4.2.11). Catalysed by 2,3-bisphosphoglycerate-dependent phosphoglycerate mutase: BINDI_0650, BINDI_1031.
(5) 2-Phospho-D-glycerate <=> Phosphoenolpyruvate. 2-Phospho-D-glycerate <=> Phosphoenolpyruvate + H2O (R00658, EC 4.2.1.11). Catalysed by enolase 1/2/3: BINDI_0762.
(6) Phosphoenolpyruvate <=> Pyruvate. ATP + Pyruvate <=> ADP + Phosphoenolpyruvate (R00200, EC 2.7.1.40). Catalysed by pyruvate kinase: BINDI_0730.

## Threonine biosynthesis, aspartate => homoserine => threonine (module M00018, complete in this genome)
(1) L-Aspartate <=> 4-Phospho-L-aspartate. Reaction R00480 (BINDI_1260), as in step 1 of module M00016.
(2) 4-Phospho-L-aspartate <=> L-Aspartate 4-semialdehyde. Reaction R02291 (BINDI_1258), as in step 2 of module M00016.
(3) L-Aspartate 4-semialdehyde <=> L-Homoserine. L-Homoserine + NAD+ <=> L-Aspartate 4-semialdehyde + NADH + H+ (R01773, EC 1.1.1.3). Catalysed by homoserine dehydrogenase: BINDI_1177. Alternatively: L-Homoserine + NADP+ <=> L-Aspartate 4-semialdehyde + NADPH + H+ (R01775, EC 1.1.1.3). Catalysed by homoserine dehydrogenase: BINDI_1177.
(4) L-Homoserine <=> O-Phospho-L-homoserine. ATP + L-Homoserine <=> ADP + O-Phospho-L-homoserine (R01771, EC 2.7.1.39). Catalysed by homoserine kinase: BINDI_1176.
(5) O-Phospho-L-homoserine <=> L-Threonine. O-Phospho-L-homoserine + H2O <=> L-Threonine + Orthophosphate (R01466, EC 4.2.3.1). Catalysed by threonine synthase: BINDI_0526.

## Ornithine biosynthesis, glutamate => ornithine (module M00028, complete in this genome)
(1) L-Glutamate <=> N-Acetyl-L-glutamate. Acetyl-CoA + L-Glutamate <=> CoA + N-Acetyl-L-glutamate (R00259, EC 2.3.1.1). Catalysed by glutamate N-acetyltransferase / amino-acid N-acetyltransferase: BINDI_0825.
(2) N-Acetyl-L-glutamate <=> N-Acetyl-L-glutamate 5-phosphate. ATP + N-Acetyl-L-glutamate <=> ADP + N-Acetyl-L-glutamate 5-phosphate (R02649, EC 2.7.2.8). Catalysed by acetylglutamate kinase: BINDI_0824.
(3) N-Acetyl-L-glutamate 5-phosphate <=> N-Acetyl-L-glutamate 5-semialdehyde. N-Acetyl-L-glutamate 5-semialdehyde + Orthophosphate + NADP+ <=> N-Acetyl-L-glutamate 5-phosphate + NADPH + H+ (R03443, EC 1.2.1.38). Catalysed by N-acetyl-gamma-glutamyl-phosphate reductase: BINDI_0826.
(4) N-Acetyl-L-glutamate 5-semialdehyde <=> N-Acetylornithine. N-Acetylornithine + 2-Oxoglutarate <=> N-Acetyl-L-glutamate 5-semialdehyde + L-Glutamate (R02283, EC 2.6.1.11). Catalysed by acetylornithine/N-succinyldiaminopimelate aminotransferase: BINDI_0823.
(5) N-Acetylornithine <=> L-Ornithine. N-Acetylornithine + L-Glutamate <=> L-Ornithine + N-Acetyl-L-glutamate (R02282, EC 2.3.1.35). Catalysed by glutamate N-acetyltransferase / amino-acid N-acetyltransferase: BINDI_0825.

## Glucuronate degradation, glucuronate => pyruvate + glyceraldehyde-3P (module M00061, complete in this genome)
(1) D-Glucuronate <=> D-Fructuronate (R01482, EC 5.3.1.12). Catalysed by glucuronate isomerase: BINDI_1111.
(2) D-Fructuronate <=> D-Mannonate. D-Mannonate + NAD+ <=> D-Fructuronate + NADH + H+ (R02454, EC 1.1.1.57). Catalysed by fructuronate reductase: BINDI_1113.
(3) D-Mannonate <=> 2-Dehydro-3-deoxy-D-gluconate. D-Mannonate <=> 2-Dehydro-3-deoxy-D-gluconate + H2O (R05606, EC 4.2.1.8). Catalysed by mannonate dehydratase: BINDI_1114.
(4) 2-Dehydro-3-deoxy-D-gluconate <=> 2-Dehydro-3-deoxy-6-phospho-D-gluconate. ATP + 2-Dehydro-3-deoxy-D-gluconate <=> ADP + 2-Dehydro-3-deoxy-6-phospho-D-gluconate (R01541, EC 2.7.1.45). Catalysed by 2-dehydro-3-deoxygluconokinase: BINDI_1116, BINDI_1254.
(5) 2-Dehydro-3-deoxy-6-phospho-D-gluconate <=> Pyruvate + D-Glyceraldehyde 3-phosphate. 2-Dehydro-3-deoxy-6-phospho-D-gluconate <=> D-Glyceraldehyde 3-phosphate + Pyruvate (R05605, EC 4.1.2.14). Catalysed by 2-dehydro-3-deoxyphosphogluconate aldolase / (4S)-4-hydroxy-2-oxoglutarate aldolase: BINDI_1115.

## C1-unit interconversion, prokaryotes (module M00140, complete in this genome)
(1) Tetrahydrofolate <=> 5,10-Methylenetetrahydrofolate. 5,10-Methylenetetrahydrofolate + Glycine + H2O <=> Tetrahydrofolate + L-Serine (R00945, EC 2.1.2.1). Catalysed by glycine hydroxymethyltransferase: BINDI_0527.
(2) 5,10-Methylenetetrahydrofolate <=> 5,10-Methenyltetrahydrofolate. 5,10-Methylenetetrahydrofolate + NADP+ <=> 5,10-Methenyltetrahydrofolate + NADPH (R01220, EC 1.5.1.5). Catalysed by methylenetetrahydrofolate dehydrogenase (NADP+) / methenyltetrahydrofolate cyclohydrolase: BINDI_0736.
(3) 5,10-Methenyltetrahydrofolate <=> 10-Formyltetrahydrofolate. 5,10-Methenyltetrahydrofolate + H2O <=> 10-Formyltetrahydrofolate + H+ (R01655, EC 3.5.4.9). Catalysed by methylenetetrahydrofolate dehydrogenase (NADP+) / methenyltetrahydrofolate cyclohydrolase: BINDI_0736.
(4) 10-Formyltetrahydrofolate <=> Tetrahydrofolate. Tetrahydrofolate + Formate + ATP <=> ADP + Orthophosphate + 10-Formyltetrahydrofolate (R00943, EC 6.3.4.3). Catalysed by formate--tetrahydrofolate ligase: BINDI_1242.

## Galactose degradation, Leloir pathway, galactose => alpha-D-glucose-1P (module M00632, complete in this genome)
(1) D-Galactose <=> alpha-D-Galactose (R10619, EC 5.1.3.3). Catalysed by aldose 1-epimerase: BINDI_0421.
(2) alpha-D-Galactose <=> alpha-D-Galactose 1-phosphate. ATP + alpha-D-Galactose <=> ADP + alpha-D-Galactose 1-phosphate (R01092, EC 2.7.1.6). Catalysed by galactokinase: BINDI_0279.
(3) alpha-D-Galactose 1-phosphate + UDP-glucose <=> UDP-alpha-D-galactose + D-Glucose 1-phosphate. UDP-glucose + alpha-D-Galactose 1-phosphate <=> D-Glucose 1-phosphate + UDP-alpha-D-galactose (R00955, EC 2.7.7.12). Catalysed by UDPglucose--hexose-1-phosphate uridylyltransferase: BINDI_0278.
(4) UDP-alpha-D-galactose <=> UDP-glucose. UDP-glucose <=> UDP-alpha-D-galactose (R00291, EC 5.1.3.2). Catalysed by UDP-glucose 4-epimerase: BINDI_1014.

## Leucine biosynthesis, 2-oxoisovalerate => 2-oxoisocaproate (module M00432, complete in this genome)
(1) 3-Methyl-2-oxobutanoic acid + Acetyl-CoA <=> alpha-Isopropylmalate. alpha-Isopropylmalate + CoA <=> Acetyl-CoA + 3-Methyl-2-oxobutanoic acid + H2O (R01213, EC 2.3.3.13). Catalysed by 2-isopropylmalate synthase: BINDI_1251.
(2) alpha-Isopropylmalate => (2R,3S)-3-Isopropylmalate. alpha-Isopropylmalate <=> 2-Isopropylmaleate + H2O (R03968, EC 4.2.1.33). Catalysed by 3-isopropylmalate/(R)-2-methylmalate dehydratase large subunit: BINDI_0188; 3-isopropylmalate/(R)-2-methylmalate dehydratase small subunit: BINDI_0189. Then: (2R,3S)-3-Isopropylmalate <=> 2-Isopropylmaleate + H2O (R04001, EC 4.2.1.33). Catalysed by 3-isopropylmalate/(R)-2-methylmalate dehydratase large subunit: BINDI_0188; 3-isopropylmalate/(R)-2-methylmalate dehydratase small subunit: BINDI_0189.
(3) (2R,3S)-3-Isopropylmalate <=> 4-Methyl-2-oxopentanoate. (2R,3S)-3-Isopropylmalate + NAD+ <=> (2S)-2-Isopropyl-3-oxosuccinate + NADH + H+ (R04426, EC 1.1.1.85). Catalysed by 3-isopropylmalate dehydrogenase: BINDI_0270. Then: 4-Methyl-2-oxopentanoate + CO2 <=> (2S)-2-Isopropyl-3-oxosuccinate (R01652). Non-enzymatic.

## dTDP-L-Rha biosynthesis, Glc-1P => dTDP-L-Rha (module M00793, complete in this genome)
(1) D-Glucose 1-phosphate <=> dTDP-glucose. dTTP + D-Glucose 1-phosphate <=> Diphosphate + dTDP-glucose (R02328, EC 2.7.7.24). Catalysed by glucose-1-phosphate thymidylyltransferase: BINDI_0159.
(2) dTDP-glucose <=> dTDP-4-oxo-6-deoxy-D-glucose. dTDP-glucose <=> dTDP-4-oxo-6-deoxy-D-glucose + H2O (R06513, EC 4.2.1.46). Catalysed by dTDP-glucose 4,6-dehydratase: BINDI_0157.
(3) dTDP-4-oxo-6-deoxy-D-glucose <=> dTDP-4-dehydro-beta-L-rhamnose (R06514, EC 5.1.3.13). Catalysed by dTDP-4-dehydrorhamnose 3,5-epimerase/reductase: BINDI_0158.
(4) dTDP-4-dehydro-beta-L-rhamnose <=> dTDP-L-rhamnose. dTDP-L-rhamnose + NADP+ <=> dTDP-4-dehydro-beta-L-rhamnose + NADPH + H+ (R02777, EC 1.1.1.133). Catalysed by dTDP-4-dehydrorhamnose 3,5-epimerase/reductase: BINDI_0158.

## Proline biosynthesis, glutamate => proline (module M00015, complete in this genome)
(1) L-Glutamate <=> L-Glutamyl 5-phosphate. ATP + L-Glutamate <=> ADP + L-Glutamyl 5-phosphate (R00239, EC 2.7.2.11). Catalysed by glutamate 5-kinase: BINDI_1168.
